Cardiolipin Biosynthesis CL(a-13:0/i-20:0/i-13:0/i-21:0) (SMP0047975, PW048881)

Organism: Homo sapiens
Category: Disease

Description
Cardiolipin (CL) is an important component of the inner mitochondrial membrane where it constitutes about 20% of the total lipid composition. It is essential for the optimal function of numerous enzymes that are involved in mitochondrial energy metabolism. (Wikipedia) Cardiolipin biosynthesis occurs mainly in the mitochondria, but there also exists an alternative synthesis route for CDP-diacylglycerol that takes place in the endoplasmic reticulum. This second route may supplement this pathway. All membrane-localized enzymes are coloured dark green in the image. First, dihydroxyacetone phosphate (or glycerone phosphate) from glycolysis is used by the cytosolic enzyme glycerol-3-phosphate dehydrogenase [NAD(+)] to synthesize sn-glycerol 3-phosphate. Second, the mitochondrial outer membrane enzyme glycerol-3-phosphate acyltransferase esterifies an acyl-group to the sn-1 position of sn-glycerol 3-phosphate to form 1-acyl-sn-glycerol 3-phosphate (lysophosphatidic acid or LPA). Third, the enzyme 1-acyl-sn-glycerol-3-phosphate acyltransferase converts LPA into phosphatidic acid (PA or 1,2-diacyl-sn-glycerol 3-phosphate) by esterifying an acyl-group to the sn-2 position of the glycerol backbone. PA is then transferred to the inner mitochondrial membrane to continue cardiolipin synthesis. Fourth, magnesium-dependent phosphatidate cytidylyltransferase catalyzes the conversion of PA into CDP-diacylglycerol. Fifth, CDP-diacylglycerol--glycerol-3-phosphate 3-phosphatidyltransferase synthesizes phosphatidylglycerophosphate (PGP). Sixth, phosphatidylglycerophosphatase and protein-tyrosine phosphatase dephosphorylates PGP to form phosphatidylglycerol (PG). Last, cardiolipin synthase catalyzes the synthesis of cardiolipin by transferring a phosphatidyl group from a second CDP-diacylglycerol to PG. It requires a divalent metal cation cofactor. Newly synthesized cardiolipins undergo remodeling, a process carried out by the enzyme tafazzin. A mutated tafazzin gene disrupts this post-synthetic remodeling and causes Barth syndrome (BTHS), an X-linked human disease (PMID: 16973164). BTHS patients seem to lack acyl specificity and consequently, many potential cardiolipin species can exist (PMID: 16226238).

Steps
1. NADH + Dihydroxyacetone phosphate + Hydrogen Ion => NAD + Glycerol 3-phosphate; catalysed by Glycerol-3-phosphate dehydrogenase [NAD(+)], cytoplasmic (GPD1)
2. Anteisotridecanoyl-CoA + Glycerol 3-phosphate => Coenzyme A + LPA(a-13:0/0:0); catalysed by Glycerol-3-phosphate acyltransferase 1, mitochondrial (GPAM)
3. LPA(a-13:0/0:0) + Isoeicosanoyl-CoA => Coenzyme A + PA(a-13:0/i-20:0); catalysed by 1-acyl-sn-glycerol-3-phosphate acyltransferase epsilon (AGPAT5)
4. Cytidine triphosphate + PA(a-13:0/i-20:0) => CDP-DG(a-13:0/i-20:0) + Pyrophosphate; catalysed by Phosphatidate cytidylyltransferase 2 (CDS2); EC 2.7.7.41
5. CDP-DG(a-13:0/i-20:0) + Glycerol 3-phosphate => Cytidine monophosphate + PGP(a-13:0/i-20:0); catalysed by CDP-diacylglycerol--glycerol-3-phosphate 3-phosphatidyltransferase, mitochondrial (PGS1); EC 2.7.8.5
6. Water + PGP(a-13:0/i-20:0) => PG(a-13:0/i-20:0) + Phosphate; catalysed by Phosphatidylglycerophosphatase and protein-tyrosine phosphatase 1 (PTPMT1)
7. CDP-DG(i-13:0/i-21:0) + PG(a-13:0/i-20:0) => Cytidine monophosphate + CL(a-13:0/i-20:0/i-13:0/i-21:0); catalysed by Cardiolipin synthase (CRLS1)

Linked pathways
Glycolysis via Dihydroxyacetone phosphate

Proteins
Phosphatidate cytidylyltransferase 2 (CDS2, O95674); Cardiolipin synthase (CRLS1, Q9UJA2); CDP-diacylglycerol--glycerol-3-phosphate 3-phosphatidyltransferase, mitochondrial (PGS1, Q32NB8); Glycerol-3-phosphate acyltransferase 1, mitochondrial (GPAM, Q9HCL2); Glycerol-3-phosphate dehydrogenase [NAD(+)], cytoplasmic (GPD1, P21695); Phosphatidylglycerophosphatase and protein-tyrosine phosphatase 1 (PTPMT1, Q8WUK0); 1-acyl-sn-glycerol-3-phosphate acyltransferase epsilon (AGPAT5, Q9NUQ2)

Metabolites
Anteisotridecanoyl-CoA; CDP-DG(a-13:0/i-20:0); CDP-DG(i-13:0/i-21:0); CL(a-13:0/i-20:0/i-13:0/i-21:0); Coenzyme A; Cytidine monophosphate; Cytidine triphosphate; Dihydroxyacetone phosphate; Glycerol 3-phosphate; Hydrogen Ion; Isoeicosanoyl-CoA; LPA(a-13:0/0:0); NAD; NADH; PA(a-13:0/i-20:0); PG(a-13:0/i-20:0); PGP(a-13:0/i-20:0); Phosphate; Pyrophosphate; Water

References
PMID 16678169, PMID 21173190, PMID 22409430, PMID 18238778, PMID 16460752, PMID 24549054, PMID 7772607, PMID 14702039, PMID 17974005